KBase model GCF_000307165.1: Arginine and proline metabolism
Organism: Amphibacillus xylanus NBRC 15112
15 reactions and 9 genes.
The model file names no subsystems; reactions are grouped by the subsystem or pathway that their identifiers have in BiGG, VMH, KEGG or MetaCyc, so a group may be only a fragment of its pathway.

- 2-Oxoglutarate + N-Acetylornithine <-> L-Glutamate + 2-Acetamido-5-oxopentanoate in the cytosol. N2-Acetyl-L-ornithine:2-oxoglutarate aminotransferase (EC 2.6.1.11), encoded by AXY_RS10915.
- ATP + L-Glutamate <-> ADP + L-Glutamyl 5-phosphate in the cytosol. ATP:L-glutamate 5-phosphotransferase (EC 2.7.2.11), encoded by AXY_RS06865.
- NADPH + H+ + L-Glutamyl 5-phosphate -> NADP + Phosphate + L-Glutamate5-semialdehyde in the cytosol. L-glutamate-5-semialdehyde:NADP+ 5-oxidoreductase (phosphorylating) (EC 1.2.1.41), encoded by AXY_RS06860.
- L-Glutamate5-semialdehyde -> H2O + H+ + 1-Pyrroline-5-carboxylate in the cytosol. L-glutamate 5-semialdehyde dehydratase (spontaneous), no gene assigned.
- NADP + L-Proline <-> NADPH + 2 H+ + 1-Pyrroline-5-carboxylate in the cytosol. L-Proline:NADP+ 5-oxidoreductase (EC 1.5.1.2), encoded by AXY_RS08480.
- NAD + L-Proline <-> NADH + 2 H+ + 1-Pyrroline-5-carboxylate in the cytosol. L-Proline:NAD+ 5-oxidoreductase (EC 1.5.1.2), encoded by AXY_RS08480.
- Acetyl-CoA + L-Glutamate -> CoA + H+ + N-Acetyl-L-glutamate in the cytosol. Acetyl-CoA:L-glutamate N-acetyltransferase (EC 2.3.1.1), encoded by AXY_RS10925.
- L-Glutamate + N-Acetylornithine <-> Ornithine + N-Acetyl-L-glutamate in the cytosol. N2-Acetyl-L-ornithine:L-glutamate N-acetyltransferase (EC 2.3.1.35), encoded by AXY_RS10925.
- Ornithine + Carbamoylphosphate -> Phosphate + H+ + Citrulline in the cytosol. Carbamoyl-phosphate:L-ornithine carbamoyltransferase (EC 2.1.3.3), encoded by AXY_RS01685.
- NH3 + Citrulline -> H2O + L-Arginine in the cytosol. L-Arginine iminohydrolase (EC 3.5.3.6), no gene assigned.
- Ornithine + H+ -> CO2 + Putrescine in the cytosol. L-ornithine carboxy-lyase (putrescine-forming) (EC 4.1.1.17), no gene assigned.
- ATP + N-Acetyl-L-glutamate <-> ADP + n-acetylglutamyl-phosphate in the cytosol. ATP:N-acetyl-L-glutamate 5-phosphotransferase (EC 2.7.2.8), encoded by AXY_RS10920.
- NADPH + H+ + n-acetylglutamyl-phosphate -> NADP + Phosphate + 2-Acetamido-5-oxopentanoate in the cytosol. N-acetyl-L-glutamate-5-semialdehyde:NADP+ 5-oxidoreductase (phosphrylating) (EC 1.2.1.38), encoded by AXY_RS10930.
- H2O + NADP + 4-Aminobutanal -> NADPH + 2 H+ + GABA in the cytosol. 4-Aminobutyraldehyde:NAD+ oxidoreductase (EC 1.2.1.3), encoded by AXY_RS01540.
- H2O + NAD + 4-Aminobutanal -> NADH + 2 H+ + GABA in the cytosol. 4-aminobutanal:NAD+ 1-oxidoreductase (EC 1.2.1.-, 1.2.1.19, 1.2.1.3), encoded by AXY_RS01540.

Genes: AXY_RS06865, AXY_RS10925, AXY_RS10915, AXY_RS10920, AXY_RS08480, AXY_RS01540, AXY_RS06860, AXY_RS10930, AXY_RS01685